Biosynthesis of nucleotide sugars - Thalassolituus hydrocarboniclasticus
KEGG pathway twan01250
Organism: Thalassolituus hydrocarboniclasticus (Prokaryotes > Bacteria > other Gammaproteobacteria > Thalassolituus)
The steps and any description are KEGG's general ones. This genome's genes are matched to them by orthology.
Only part of this genome's gene assignments is listed here.
Class: Pathway map

UDP-MurNAc biosynthesis, Fru-6P => UDP-MurNAc (module M00995, complete in this genome):
(1) D-Fructose 6-phosphate => D-Glucosamine 6-phosphate. L-Glutamine + D-Fructose 6-phosphate <=> L-Glutamate + D-Glucosamine 6-phosphate (R00768, EC 2.6.1.16). Catalysed by glutamine---fructose-6-phosphate transaminase (isomerizing): glmS (HUF19_17830).
(2) D-Glucosamine 6-phosphate => alpha-D-Glucosamine 1-phosphate. alpha-D-Glucosamine 1-phosphate <=> D-Glucosamine 6-phosphate (R02060, EC 5.4.2.10). Catalysed by phosphoglucosamine mutase: glmM (HUF19_13595).
(3) alpha-D-Glucosamine 1-phosphate => N-Acetyl-alpha-D-glucosamine 1-phosphate. Acetyl-CoA + alpha-D-Glucosamine 1-phosphate <=> CoA + N-Acetyl-alpha-D-glucosamine 1-phosphate (R05332, EC 2.3.1.157). Catalysed by bifunctional UDP-N-acetylglucosamine pyrophosphorylase / glucosamine-1-phosphate N-acetyltransferase: glmU (HUF19_17750).
(4) N-Acetyl-alpha-D-glucosamine 1-phosphate => UDP-N-acetyl-alpha-D-glucosamine. UTP + N-Acetyl-alpha-D-glucosamine 1-phosphate <=> Diphosphate + UDP-N-acetyl-alpha-D-glucosamine (R00416, EC 2.7.7.23). Catalysed by bifunctional UDP-N-acetylglucosamine pyrophosphorylase / glucosamine-1-phosphate N-acetyltransferase: glmU.
(5) UDP-N-acetyl-alpha-D-glucosamine => UDP-N-acetyl-3-(1-carboxyvinyl)-D-glucosamine. Phosphoenolpyruvate + UDP-N-acetyl-alpha-D-glucosamine <=> UDP-N-acetyl-3-(1-carboxyvinyl)-D-glucosamine + Orthophosphate (R00660, EC 2.5.1.7). Catalysed by UDP-N-acetylglucosamine 1-carboxyvinyltransferase: murA (HUF19_02700).
(6) UDP-N-acetyl-3-(1-carboxyvinyl)-D-glucosamine => UDP-N-acetylmuramate. UDP-N-acetylmuramate + NAD+ <=> UDP-N-acetyl-3-(1-carboxyvinyl)-D-glucosamine + NADH + H+ (R03191, EC 1.3.1.98). Catalysed by UDP-N-acetylmuramate dehydrogenase: murB (HUF19_09245). Alternatively: UDP-N-acetylmuramate + NADP+ <=> UDP-N-acetyl-3-(1-carboxyvinyl)-D-glucosamine + NADPH + H+ (R03192, EC 1.3.1.98). Catalysed by UDP-N-acetylmuramate dehydrogenase: murB.

ADP-LDmanHep biosynthesis, sedoheptulose-7P => ADP-LDmanHep (module M00064, complete in this genome):
(1) Sedoheptulose 7-phosphate <=> D-glycero-beta-D-manno-Heptose 7-phosphate (R05645, EC 5.3.1.28). Catalysed by D-sedoheptulose 7-phosphate isomerase: HUF19_04950.
(2) D-glycero-beta-D-manno-Heptose 7-phosphate => D-glycero-beta-D-manno-Heptose 1,7-bisphosphate. ATP + D-glycero-beta-D-manno-Heptose 7-phosphate <=> ADP + D-glycero-beta-D-manno-Heptose 1,7-bisphosphate (R05646, EC 2.7.1.167). Catalysed by D-beta-D-heptose 7-phosphate kinase / D-beta-D-heptose 1-phosphate adenosyltransferase: hldE (HUF19_17210).
(3) D-glycero-beta-D-manno-Heptose 1,7-bisphosphate => D-glycero-beta-D-manno-Heptose 1-phosphate. D-glycero-beta-D-manno-Heptose 1,7-bisphosphate + H2O <=> D-glycero-beta-D-manno-Heptose 1-phosphate + Orthophosphate (R05647, EC 3.1.3.82). Catalysed by D-glycero-D-manno-heptose 1,7-bisphosphate phosphatase: gmhB (HUF19_00060).
(4) D-glycero-beta-D-manno-Heptose 1-phosphate => ADP-D-glycero-beta-D-manno-heptose. ATP + D-glycero-beta-D-manno-Heptose 1-phosphate <=> Diphosphate + ADP-D-glycero-beta-D-manno-heptose (R05644, EC 2.7.7.70). Catalysed by D-beta-D-heptose 7-phosphate kinase / D-beta-D-heptose 1-phosphate adenosyltransferase: hldE.
(5) ADP-D-glycero-beta-D-manno-heptose <=> ADP-L-glycero-beta-D-manno-heptose (R05176, EC 5.1.3.20). Catalysed by ADP-L-glycero-D-manno-heptose 6-epimerase: rfaD (HUF19_17215).

dTDP-L-Rha biosynthesis, Glc-1P => dTDP-L-Rha (module M00793, complete in this genome):
(1) D-Glucose 1-phosphate => dTDP-glucose. dTTP + D-Glucose 1-phosphate <=> Diphosphate + dTDP-glucose (R02328, EC 2.7.7.24). Catalysed by glucose-1-phosphate thymidylyltransferase: rfbA (HUF19_11110).
(2) dTDP-glucose => dTDP-4-oxo-6-deoxy-D-glucose. dTDP-glucose <=> dTDP-4-oxo-6-deoxy-D-glucose + H2O (R06513, EC 4.2.1.46). Catalysed by dTDP-glucose 4,6-dehydratase: rfbB (HUF19_11115).
(3) dTDP-4-oxo-6-deoxy-D-glucose <=> dTDP-4-dehydro-beta-L-rhamnose (R06514, EC 5.1.3.13). Catalysed by dTDP-4-dehydrorhamnose 3,5-epimerase: rfbC (HUF19_11895).
(4) dTDP-4-dehydro-beta-L-rhamnose => dTDP-L-rhamnose. Reaction R02777.

CMP-KDO biosynthesis, ribulose-5P => CMP-KDO (module M00063, complete in this genome):
(1) D-Ribulose 5-phosphate => D-Arabinose 5-phosphate. Reaction R01530.
(2) D-Arabinose 5-phosphate => 3-Deoxy-D-manno-octulosonate 8-phosphate. 3-Deoxy-D-manno-octulosonate 8-phosphate + Orthophosphate <=> Phosphoenolpyruvate + D-Arabinose 5-phosphate + H2O (R03254, EC 2.5.1.55). Catalysed by 2-dehydro-3-deoxyphosphooctonate aldolase (KDO 8-P synthase): kdsA (HUF19_03910).
(3) 3-Deoxy-D-manno-octulosonate 8-phosphate => 3-Deoxy-D-manno-octulosonate. Reaction R03350.
(4) 3-Deoxy-D-manno-octulosonate => CMP-3-deoxy-D-manno-octulosonate. CTP + 3-Deoxy-D-manno-octulosonate <=> Diphosphate + CMP-3-deoxy-D-manno-octulosonate (R03351, EC 2.7.7.38). Catalysed by 3-deoxy-manno-octulosonate cytidylyltransferase (CMP-KDO synthetase): kdsB (HUF19_09380).

UDP-Glc biosynthesis, Glc => UDP-Glc (module M00549, partly present):
(1) alpha-D-Glucose => alpha-D-Glucose 6-phosphate. Reaction R01786 or R02189.
(2) alpha-D-Glucose 6-phosphate => D-Glucose 1-phosphate. D-Glucose 1-phosphate <=> alpha-D-Glucose 6-phosphate (R00959, EC 5.4.2.2). Catalysed by phosphoglucomutase: HUF19_11065.
(3) D-Glucose 1-phosphate => UDP-glucose. UTP + D-Glucose 1-phosphate <=> Diphosphate + UDP-glucose (R00289, EC 2.7.7.9). Catalysed by UTP--glucose-1-phosphate uridylyltransferase: galU (HUF19_11195).

GDP-DDmanHep biosynthesis, sedoheptulose-7P => GDP-DDmanHep (module M01028, partly present):
(1) Sedoheptulose 7-phosphate <=> D-glycero-alpha-D-manno-Heptose 7-phosphate (R09769, EC 5.3.1.28). Catalysed by D-sedoheptulose 7-phosphate isomerase: HUF19_04950.
(2) D-glycero-alpha-D-manno-Heptose 7-phosphate => D-glycero-alpha-D-manno-Heptose 1,7-bisphosphate. Reaction R09770.
(3) D-glycero-alpha-D-manno-Heptose 1,7-bisphosphate => D-glycero-alpha-D-manno-Heptose 1-phosphate. D-glycero-alpha-D-manno-Heptose 1,7-bisphosphate + H2O <=> D-glycero-alpha-D-manno-Heptose 1-phosphate + Orthophosphate (R09771, EC 3.1.3.83). Catalysed by D-glycero-D-manno-heptose 1,7-bisphosphate phosphatase: gmhB.
(4) D-glycero-alpha-D-manno-Heptose 1-phosphate => GDP-D-glycero-alpha-D-manno-heptose. Reaction R09772.

Further reactions:
- UDP-N-acetyl-alpha-D-glucosamine => UDP-2-acetamido-2,6-dideoxy-beta-L-arabino-hexos-4-ulose. UDP-N-acetyl-alpha-D-glucosamine <=> UDP-2-acetamido-2,6-dideoxy-beta-L-arabino-hexos-4-ulose + H2O (R09697, EC 4.2.1.115). Catalysed by UDP-N-acetylglucosamine 4,6-dehydratase: pseB (HUF19_12890).
- UDP-N-acetyl-alpha-D-glucosamine => UDP-2-acetamido-4-dehydro-2,6-dideoxyglucose. UDP-N-acetyl-alpha-D-glucosamine <=> UDP-2-acetamido-4-dehydro-2,6-dideoxyglucose + H2O (R10266, EC 4.2.1.135). Catalysed by UDP-N-acetylglucosamine 4,6-dehydratase: HUF19_11060.
- Pseudaminic acid => CMP-pseudaminic acid. Pseudaminic acid + CTP <=> CMP-pseudaminic acid + Diphosphate (R09843, EC 2.7.7.81). Catalysed by pseudaminic acid cytidylyltransferase: pseF (HUF19_12880).
- N-Acetylmuramate => N-Acetylmuramic acid alpha-1-phosphate. N-Acetylmuramate + ATP <=> N-Acetylmuramic acid alpha-1-phosphate + ADP (R11024, EC 2.7.1.221). Catalysed by N-acetylmuramate 1-kinase: HUF19_14550.
- alpha-D-Glucose 6-phosphate <=> D-Fructose 6-phosphate (R13199, EC 5.3.1.9). Catalysed by glucose-6-phosphate isomerase: pgi (HUF19_03230).
- N-Acetyl-D-glucosamine => N-Acetyl-alpha-D-glucosamine 1-phosphate. N-Acetyl-D-glucosamine + ATP <=> N-Acetyl-alpha-D-glucosamine 1-phosphate + ADP (R08968, EC 2.7.1.162, 2.7.1.-). Catalysed by N-acetylmuramate 1-kinase: HUF19_14550.

Modules complete in this genome:
- CMP-KDO biosynthesis, ribulose-5P => CMP-KDO (M00063)
- ADP-LDmanHep biosynthesis, sedoheptulose-7P => ADP-LDmanHep (M00064)
- dTDP-L-Rha biosynthesis, Glc-1P => dTDP-L-Rha (M00793)
- UDP-GlcNAc biosynthesis, prokaryotes, Fru-6P => UDP-GlcNAc (M00909)
- UDP-MurNAc biosynthesis, Fru-6P => UDP-MurNAc (M00995)
- UDP-MurNAc biosynthesis, anhMurNAc => UDP-MurNAc (M00996)
